Phenylalanine metabolism in an organism or community that the file does not name
Subsystem of heat_YPD_2 (sysyboom/iCNG99), a genome-scale metabolic model of an organism or community that the file does not name. It holds 16 reactions.
The model file names no subsystems; reactions are grouped by the subsystem or pathway that their identifiers have in BiGG, VMH, KEGG or MetaCyc, so a group may be only a fragment of its pathway.

1. L-Phenylalanine:2-oxoglutarate aminotransferase
   L-Phenylalanine + 2-Oxoglutarate -> Phenylpyruvate + L-Glutamate  (cytosol)

2. Phenylpyruvate carboxy-lyase
   Phenylpyruvate + H+ -> alpha-Tolualdehyde + CO2  (cytosol)

3. Phenylacetaldehyde:NAD+ oxidoreductase
   alpha-Tolualdehyde + NAD + H2O -> 2-phenylacetate + NADH + 2 H+  (cytosol)

4. Aldehyde:NADP+ oxidoreductase
   alpha-Tolualdehyde + NADP + H2O -> 2-phenylacetate + NADPH + 2 H+  (cytosol)

5. L-Phenylalanine:2-oxoglutarate aminotransferase
   L-Phenylalanine + 2-Oxoglutarate -> Phenylpyruvate + L-Glutamate  (mitochondrion)

6. Phenyllactate:NAD+ oxidoreductase
   PLCT + NAD -> Phenylpyruvate + NADH + H+  (cytosol)

7. Phenyllactate:NADP+ oxidoreductase
   PLCT + NADP -> Phenylpyruvate + NADPH + H+  (cytosol)

8. (3S)-3-hydroxyacyl-CoA hydro-lyase
   H2O + 5-Carboxy-2-pentenoyl-CoA -> (3S)-3-Hydroxyadipyl-CoA  (mitochondrion)

9. (S)-3-hydroxyacyl-CoA:NAD+ oxidoreductase
   NAD + (3S)-3-Hydroxyadipyl-CoA -> NADH + H+ + 3-Oxoadipyl-CoA  (mitochondrion)

10. (S)-3-hydroxyacyl-CoA:NAD+ oxidoreductase
   NAD + (3S)-3-Hydroxyadipyl-CoA -> NADH + H+ + 3-Oxoadipyl-CoA  (cytosol)

11. Succinyl-CoA:acetyl-CoA C-acyltransferase
   CoA + 3-Oxoadipyl-CoA -> Succinyl-CoA + Acetyl-CoA  (cytosol)

12. (S)-3-hydroxyacyl-CoA:NAD+ oxidoreductase
   NAD + (3S)-3-Hydroxyadipyl-CoA -> NADH + H+ + 3-Oxoadipyl-CoA  (nucleus)

13. 2-phenylacetamide amidohydrolase
   H2O + H+ + 2-Phenylacetamide -> 2-phenylacetate + NH3  (cytosol)

14. 2-phenylacetamide amidohydrolase
   H2O + H+ + 2-Phenylacetamide -> 2-phenylacetate + NH3  (mitochondrion)

15. L-Phenylalanine carboxy-lyase
   L-Phenylalanine + H+ -> Phenethylamine + CO2  (cytosol)

16. Phenethylamine:oxygen oxidoreductase (deaminating)
   Phenethylamine + O2 + H2O -> alpha-Tolualdehyde + H2O2 + NH3  (cytosol)